Vitamin B12 metabolism in Escherichia coli O104 H4 str Ec11 4988
Subsystem of AGORA2 Escherichia coli O104 H4 str Ec11 4988, a genome-scale metabolic model of Escherichia coli O104 H4 str Ec11 4988, version 2.01. It holds 21 reactions and 14 genes.

1. adenosylcobinamide amidohydrolase (ADCOBASr), EC 3.5.1.90
   adenosyl-cobyric acid + 1-Aminopropan-2-ol <-> Adenosyl cobinamide + Water  (cytosol)
   Genes: WP_001386777.1

2. Adenosyl cobinamide kinase (ADOCBIK), EC 2.7.1.156
   Adenosyl cobinamide + ATP -> Adenosyl cobinamide phosphate + ADP + proton  (cytosol)
   Genes: BAE65_RS11045 or (WP_000951795.1 or BAE65_RS25240)

3. Adenosyl cobinamide phosphate guanyltransferase (ACBIPGT), EC 2.7.1.156
   Adenosyl cobinamide phosphate + GTP + proton -> Adenosine-GDP-cobinamide + Diphosphate  (cytosol)
   Genes: 1240764.3.2199_35.peg

4. Adenosylcobalamin 5-phosphate synthase (ADOCBLS), EC 3.1.3.73
   Adenosine-GDP-cobinamide + N1-(alpha-D-ribosyl)-5,6-dimethylbenzimidazole -> Adenosylcobalamin + GMP + proton  (cytosol)
   Genes: 1240764.3.2198_37.peg

5. cob(I)alamin adenosyltransferase (CBLAT), EC 2.5.1.17
   ATP + Cob(I)alamin + proton <-> Adenosylcobalamin + triphosphate(5-)  (cytosol)

6. Cobinamide adenyltransferase (CBIAT), EC 2.5.1.17
   ATP + Cobinamide + proton <-> Adenosyl cobinamide + triphosphate(5-)  (cytosol)
   Genes: BAE65_RS06665

7. Adenosyl cobinamide kinase (GTP) (ADOCBIK2), EC 2.7.1.156
   Adenosyl cobinamide + GTP -> Adenosyl cobinamide phosphate + GDP + proton  (cytosol)
   Genes: BAE65_RS11045 or (BAE65_RS25240 or WP_000951795.1)

8. adenosylcobinamide-phosphate synthase (ADCPS1), EC 6.3.1.10
   adenosyl-cobyric acid + 1-Aminopropan-2-ol + ATP -> Adenosyl cobinamide + ADP + proton + hydrogenphosphate  (cytosol)
   Genes: 1240764.3.1122.peg

9. adenosylcobinamide-phosphate synthase (ADCPS2), EC 6.3.1.10
   adenosyl-cobyric acid + D-1-Aminopropan-2-ol O-phosphate + ATP -> Adenosyl cobinamide phosphate + ADP + proton + hydrogenphosphate  (cytosol)
   Genes: 1240764.3.1122.peg

10. precorrin-4 C11-methyltransferase (CPC4MT), EC 2.1.1.133
   S-Adenosyl-L-methionine + cobalt-precorrin 4 -> S-Adenosyl-L-homocysteine + cobalt-precorrin 5 + proton  (cytosol)

11. S adenosyl L methionine precorrin 1 C methyltransferase (P1CM)
   S-Adenosyl-L-methionine + Precorrin 1 <-> S-Adenosyl-L-homocysteine + dihydrosirohydrochlorin  (cytosol)
   Genes: BAE65_RS18645

12. S adenosyl L methionine uroporphyrinogen III C methyltransferase (UPP3MT3)
   S-Adenosyl-L-methionine + Uroporphyrinogen III <-> S-Adenosyl-L-homocysteine + proton + Precorrin 1  (cytosol)
   Genes: BAE65_RS18645

13. sirohydrochlorin dehydrogenase (NAD) (SHCHD2), EC 1.3.1.76, 2.1.1.107
   dihydrosirohydrochlorin + Nicotinamide adenine dinucleotide -> proton + Nicotinamide adenine dinucleotide - reduced + sirohydrochlorin  (cytosol)
   Genes: 1240764.3.3722_1.peg or 1240764.3.3722_1.peg

14. sirohydrochlorin ferrochelatase (SHCHF), EC 2.1.1.107, 1.3.1.76, 4.99.1.4
   Fe2+ + sirohydrochlorin -> 3 proton + Siroheme  (cytosol)
   Genes: BAE65_RS18645

15. precorrin-5 C1-methyltransferase (CPC5MT), EC 2.1.1.-
   S-Adenosyl-L-methionine + cobalt-precorrin 5 + Water -> Acetaldehyde + S-Adenosyl-L-homocysteine + cobalt-precorrin 6 + proton  (cytosol)

16. Oxygen Independent coproporphyrinogen-III oxidase (CPPPGO2), EC 1.3.99.22
   2 S-Adenosyl-L-methionine + Coproporphyrinogen III -> 2 Carbon dioxide + 2 5-Deoxyadenosine + 2 L-methionine + Protoporphyrinogen IX  (cytosol)
   Genes: BAE65_RS21765

17. protoporphyrinogen oxidase (anaerobic) (PPPGO3), EC 1.3.3.4
   3 Fumarate + Protoporphyrinogen IX -> Protoporphyrin + 3 Succinate  (cytosol)
   Genes: BAE65_RS21690

18. cob(II)yrinic acid a,c-diamide reductase (CYRDAR), EC 1.16.8.1
   2 Cob(II)yrinate a,c diamide + Nicotinamide adenine dinucleotide - reduced -> 2 Cob(I)yrinate a,c diamide + proton + Nicotinamide adenine dinucleotide  (cytosol)

19. cob(I)yrinic acid a,c-diamide adenosyltransferase (CYRDAAT), EC 2.5.1.17
   ATP + Cob(I)yrinate a,c diamide + proton -> Adenosyl cobyrinate diamide + triphosphate(5-)  (cytosol)
   Genes: 1240764.3.1333_29.peg

20. L threonine kinase (LTHRK), EC 2.7.1.177
   ATP + L-threonine -> ADP + proton + L-Threonine O-3-phosphate  (cytosol)

21. alpha-ribazole 5-phosphate phosphatase (RZ5PP), EC 3.1.3.-
   N1-(5-Phospho-alpha-D-ribosyl)-5,6-dimethylbenzimidazole + Water -> hydrogenphosphate + N1-(alpha-D-ribosyl)-5,6-dimethylbenzimidazole  (cytosol)
   Genes: BAE65_RS02005

Genes: 1240764.3.2199_35.peg, WP_001386777.1, 1240764.3.1122.peg, BAE65_RS11045, WP_000951795.1, BAE65_RS25240, 1240764.3.2198_37.peg, BAE65_RS06665, BAE65_RS21765, 1240764.3.1333_29.peg, BAE65_RS18645, BAE65_RS21690, BAE65_RS02005, 1240764.3.3722_1.peg